Valine, leucine, and isoleucine metabolism in Enterococcus faecium DO
Subsystem of AGORA2 Enterococcus faecium DO, a genome-scale metabolic model of Enterococcus faecium DO, version 2.01. It holds 7 reactions and 3 genes.

1. 2-Acetolactate pyruvate-lyase (carboxylating) (ACLS_b), EC 2.2.1.6
   (S)-2-Acetolactate + Thiamine diphosphate ⇌ Hydroxy ethyl Thiamin diphosphate + Pyruvate  (cytosol)
   Genes: EFAEDRAFT_RS13020

2. pyruvatethiamin diphosphate acetaldehydetransferase (ACLS_a), EC 2.2.1.6
   H+ + Pyruvate + Thiamine diphosphate → CO2 + Hydroxy ethyl Thiamin diphosphate  (cytosol)
   Genes: EFAEDRAFT_RS13020 or (EFAEDRAFT_RS13215 and EFAEDRAFT_RS13210)

3. L-leucine:NAD+ oxidoreductase(deaminating) (LLEUDr), EC 1.4.1.9
   H2O + L-leucine + NAD+ ⇌ 4-methyl-2-oxopentanoate + H+ + NADH + Ammonium  (cytosol)

4. 2-oxoisovalerate dehydrogenase (acylating; 4-methyl-2-oxopentaoate) (OIVD1r), EC 1.2.1.25
   4-methyl-2-oxopentanoate + CoA + NAD+ ⇌ CO2 + Isovaleryl-CoA + NADH  (cytosol)

5. Lipoamide synthase (LPAMS), EC 1.2.4.1
   S-Acetyldihydrolipoamide + Thiamine diphosphate → Hydroxy ethyl Thiamin diphosphate + lipoamide  (cytosol)
   Genes: EFAEDRAFT_RS13210 and EFAEDRAFT_RS13215

6. ile-L[c]:nad[c]+ oxidoreductase(deaminating) (L_ILE3MR), EC 1.4.1.9
   H2O + L-isoleucine + NAD+ ⇌ 3-methyl-2-oxopentanoate + H+ + NADH + Ammonium  (cytosol)

7. 2-oxoisovalerate dehydrogenase (acylating; 3-methyl-2-oxopentanoate) (OIVD3), EC 1.2.1.25
   3-methyl-2-oxopentanoate + CoA + NAD+ → 2-methylbutanoyl-CoA(4-) + CO2 + NADH  (cytosol)

Genes: EFAEDRAFT_RS13020, EFAEDRAFT_RS13215, EFAEDRAFT_RS13210